TBhypometabat3180Balanced (celawson87/reverseEcology), a genome-scale metabolic model of an organism or community that the file does not name: subsystems with one or two reactions (part 1 of 2)

Threonine degradation|Glycine Biosynthesis
1. L-Threonine acetaldehyde-lyase, EC 4.1.2.5
   L-Threonine <=> Acetaldehyde + Glycine  (cytoplasm)
   Genes: kb|g.234898.CDS.1111

Peptidoglycan Biosynthesis|UDP-N-acetylmuramate from Fructose-6-phosphate Biosynthesis|Sialic Acid Metabolism
1. Acetyl-CoA:D-glucosamine-1-phosphate N-acetyltransferase, EC 2.3.1.157, 2.3.1.4
   D-Glucosamine1-phosphate + Acetyl-CoA => CoA + H+ + N-Acetyl-D-glucosamine1-phosphate  (cytoplasm)
   Genes: kb|g.234898.CDS.243 and kb|g.234898.CDS.243

Dehydrogenase complexes|Protein degradation
1. aminopeptidase
   H+ + H2O + met-L-ala-L <=> L-Methionine + L-Alanine  (cytoplasm)
   Genes: kb|g.234898.CDS.721

Phosphate metabolism|NAD and NADP cofactor biosynthesis global
1. NAD(P) transhydrogenase, EC 1.6.1.1
   NADH [cytoplasm] + NADP [cytoplasm] + 2 H+ [extracellular] <=> 2 H+ [cytoplasm] + NAD [cytoplasm] + NADPH [cytoplasm]
   Genes: kb|g.234898.CDS.1138 and (kb|g.234898.CDS.1139 or kb|g.234898.CDS.1140)
2. NADPH:NAD+ oxidoreductase (B-specific), EC 1.6.1.1, 1.6.1.2
   NAD + NADPH <=> NADH + NADP  (cytoplasm)
   Genes: (kb|g.234898.CDS.1139 or kb|g.234898.CDS.1140) or kb|g.234898.CDS.1138

Glyoxylate bypass
1. (S)-malate:NAD+ oxidoreductase, EC 1.1.1.37
   NAD + L-Malate <=> H+ + NADH + Oxaloacetate  (cytoplasm)
   Genes: kb|g.234898.CDS.1159

Nonmevalonate Branch of Isoprenoid Biosynthesis|Pyridoxin (Vitamin B6) Biosynthesis|Isoprenoid Biosynthesis
1. 1-Deoxy-D-xylulose-5-phosphate pyruvate-lyase (carboxylating), EC 2.2.1.7
   H+ + Glyceraldehyde3-phosphate + Pyruvate => CO2 + 1-deoxy-D-xylulose5-phosphate  (cytoplasm)
   Genes: kb|g.234898.CDS.516

Dehydrogenase complexes|Glycolysis and Gluconeogenesis, including Archaeal enzymes|Glycolysis and Gluconeogenesis|Entner-Doudoroff Pathway|Serine-glyoxylate cycle
1. 2-Phospho-D-glycerate hydro-lyase, EC 4.2.1.11
   2-Phospho-D-glycerate <=> H2O + Phosphoenolpyruvate  (cytoplasm)
   Genes: kb|g.234898.CDS.292

Proline Synthesis|A Hypothetical Protein Related to Proline Metabolism|Proline, 4-hydroxyproline uptake and utilization
1. L-Proline:NAD+ 5-oxidoreductase, EC 1.5.1.2
   NAD + L-Proline <=> H+ + NADH + 1-Pyrroline-5-carboxylate  (cytoplasm)
   Genes: kb|g.234898.CDS.339
2. L-Proline:NADP+ 5-oxidoreductase, EC 1.5.1.2
   NADP + L-Proline <=> H+ + NADPH + 1-Pyrroline-5-carboxylate  (cytoplasm)
   Genes: kb|g.234898.CDS.339

Glycine and Serine Utilization|Serine Biosynthesis|Pyridoxin (Vitamin B6) Biosynthesis
1. 3-Phospho-D-glycerate:NAD+ 2-oxidoreductase, EC 1.1.1.95
   NAD + 3-Phosphoglycerate <=> H+ + NADH + 3-Phosphonooxypyruvate  (cytoplasm)
   Genes: kb|g.234898.CDS.234 or kb|g.234898.CDS.933

High affinity phosphate transporter and control of PHO regulon|P uptake (cyanobacteria)|Phosphate metabolism
1. Orthophosphate-ABC transport, EC 3.6.3.27, 3.A.1.7.-, 7.3.2.1
   H2O [cytoplasm] + ATP [cytoplasm] + Phosphate [extracellular] <=> H+ [cytoplasm] + 2 Phosphate [cytoplasm] + ADP [cytoplasm]
   Genes: kb|g.234898.CDS.613 and kb|g.234898.CDS.1066 and unknown gene and kb|g.234898.CDS.1067

YgfZ|De Novo Purine Biosynthesis
1. 2-(Formamido)-N1-(5-phosphoribosyl)acetamidine cyclo-ligase, EC 6.3.3.1
   ATP + 5'-Phosphoribosylformylglycinamidine <=> H+ + Phosphate + ADP + AIR  (cytoplasm)
   Genes: kb|g.234898.CDS.476
2. 5-Phosphoribosylamine:pyrophosphate phosphoribosyltransferase, EC 2.4.2.14
   PPi + L-Glutamate + 5-Phosphoribosylamine => H2O + L-Glutamine + PRPP  (cytoplasm)
   Genes: kb|g.234898.CDS.477

Alginate metabolism|Mannose Metabolism|Perosamine Synthesis Vibrio
1. D-Mannose 6-phosphate 1,6-phosphomutase, EC 5.4.2.8
   D-mannose-6-phosphate <=> D-Mannose1-phosphate  (cytoplasm)
   Genes: kb|g.234898.CDS.891 or kb|g.234898.CDS.765
2. GDP:D-mannose-1-phosphate guanylyltransferase, EC 2.7.7.22
   D-Mannose1-phosphate + GDP <=> H+ + Phosphate + GDP-mannose  (cytoplasm)
   Genes: kb|g.234898.CDS.1161

Inositol catabolism|Isobutyryl-CoA to Propionyl-CoA Module|Branched chain amino acid degradation regulons|Valine degradation
1. 2-Methyl-3-oxopropanoate:NAD+ oxidoreductase (CoA-propanoylating), EC 1.2.1.27
   CoA + NAD + 3-Oxo-2-methylpropanoate <=> NADH + CO2 + Propionyl-CoA  (cytoplasm)
   Genes: kb|g.234898.CDS.843

Branched-Chain Amino Acid Biosynthesis
1. L-threonine ammonia-lyase, EC 4.3.1.19
   L-Threonine => NH3 + 2-Oxobutyrate  (cytoplasm)
   Genes: kb|g.234898.CDS.637

Calvin-Benson cycle|Pentose phosphate pathway
1. Sedoheptulose-7-phosphate:D-glyceraldehyde-3-phosphate, EC 2.2.1.1
   Glyceraldehyde3-phosphate + Sedoheptulose7-phosphate <=> D-Xylulose5-phosphate + ribose-5-phosphate  (cytoplasm)
   Genes: kb|g.234898.CDS.577 or kb|g.234898.CDS.578
2. D-Fructose 6-phosphate:D-glyceraldehyde-3-phosphate glycolaldehyde, EC 2.2.1.1
   Glyceraldehyde3-phosphate + D-fructose-6-phosphate <=> D-Xylulose5-phosphate + D-Erythrose4-phosphate  (cytoplasm)
   Genes: kb|g.234898.CDS.577 or kb|g.234898.CDS.578

Purine conversions|Menaquinone Biosynthesis via Futalosine
1. Deoxyadenosine aminohydrolase, EC 3.5.4.4
   H+ + H2O + Deoxyadenosine => NH3 + Deoxyinosine  (cytoplasm)
   Genes: kb|g.234898.CDS.766
2. Adenosine aminohydrolase, EC 3.5.4.4
   H+ + H2O + Adenosine => NH3 + Inosine  (cytoplasm)
   Genes: kb|g.234898.CDS.766

Glycine and Serine Utilization|Glycine cleavage system|Photorespiration (oxidative C2 cycle)
1. dihydrolipoylprotein:NAD+ oxidoreductase, EC 1.8.1.4
   NAD + Dihydrolipolprotein <=> H+ + NADH + Lipoylprotein  (cytoplasm)
   Genes: (kb|g.234898.CDS.793 and kb|g.234898.CDS.543 and kb|g.234898.CDS.544) or (kb|g.234898.CDS.793 and unknown gene)
2. glycine:lipoylprotein oxidoreductase (decarboxylating and, EC 1.4.4.2
   Glycine + H+ + Lipoylprotein => CO2 + S-Aminomethyldihydrolipoylprotein  (cytoplasm)
   Genes: kb|g.234898.CDS.543 or kb|g.234898.CDS.544

Alanine biosynthesis|YgfZ|tRNA modification Bacteria|mcm5s2U biosynthesis in tRNA|Flavohaemoglobin|mnm5U34 biosynthesis bacteria|Fe-cluster assembly|tRNA modification yeast cytoplasmic|tRNA modification Archaea
1. thiazole phosphate synthesis
   ATP + 1-deoxy-D-xylulose5-phosphate + L-Cysteine + L-Tyrosine => PPi + H2O + L-Alanine + CO2 + 4-Hydroxy-benzylalcohol + AMP + 4-Methyl-5--2-phosphoethyl-thiazole  (cytoplasm)
   Genes: kb|g.234898.CDS.360 and kb|g.234898.CDS.539 and unknown genes

Folate Biosynthesis|Folate Biosynthesis (Phoenix Copy)|pyrimidine conversions
1. ATP:deoxyuridine 5'-phosphotransferase, EC 2.7.1.21
   ATP + Deoxyuridine <=> ADP + dUMP  (cytoplasm)
   Genes: kb|g.234898.CDS.327
2. ATP:thymidine 5'-phosphotransferase, EC 2.7.1.21
   ATP + Thymidine <=> ADP + dTMP  (cytoplasm)
   Genes: kb|g.234898.CDS.327

Hexitol degradation|Calvin-Benson cycle|Formaldehyde assimilation: Ribulose monophosphate pathway|Glycolysis and Gluconeogenesis
1. D-Fructose-1,6-bisphosphate D-glyceraldehyde-3-phosphate-lyase, EC 4.1.2.13
   D-fructose-1,6-bisphosphate <=> Glyceraldehyde3-phosphate + Glycerone-phosphate  (cytoplasm)
   Genes: kb|g.234898.CDS.795
2. Sedoheptulose 1,7-bisphosphate D-glyceraldehyde-3-phosphate-lyase, EC 4.1.2.13
   Sedoheptulose 1,7-bisphosphate <=> D-Erythrose4-phosphate + Glycerone-phosphate  (cytoplasm)
   Genes: kb|g.234898.CDS.795

Inorganic Sulfur Assimilation|Sulfate assimilation
1. ATP:sulfate adenylyltransferase, EC 2.7.7.4
   H+ + ATP + Sulfate <=> PPi + APS  (cytoplasm)
   Genes: kb|g.234898.CDS.1118 or kb|g.234898.CDS.1119

Hyperosmotic potassium uptake|Potassium homeostasis
1. potassium transport out via proton antiport, EC 2.A.37.-.-
   H+ [extracellular] + K+ [cytoplasm] <=> H+ [cytoplasm] + K+ [extracellular]
   Genes: kb|g.234898.CDS.120 or kb|g.234898.CDS.121

De Novo Pyrimidine Synthesis
1. Orotidine-5'-phosphate carboxy-lyase, EC 4.1.1.23
   H+ + Orotidylic acid => CO2 + UMP  (cytoplasm)
   Genes: kb|g.234898.CDS.1088

Creatine and Creatinine Degradation|pyrimidine conversions
1. Cytosine aminohydrolase, EC 3.5.4.1
   H+ + H2O + Cytosine => NH3 + Uracil  (cytoplasm)
   Genes: kb|g.234898.CDS.400
2. 5-Methylcytosine aminohydrolase, EC 3.5.4.1
   H+ + H2O + 5-Methylcytosine => NH3 + Thymine  (cytoplasm)
   Genes: kb|g.234898.CDS.400

Chorismate Synthesis|Phenylalanine and Tyrosine Branches from Chorismate
1. L-arogenate:NAD+ oxidoreductase, EC 1.3.1.43, 1.3.1.79
   NAD + Pretyrosine => NADH + CO2 + L-Tyrosine  (cytoplasm)
   Genes: kb|g.234898.CDS.736 or kb|g.234898.CDS.750
2. L-arogenate:NAD+ oxidoreductase, EC 1.3.1.43, 1.3.1.78, 1.3.1.79
   NADP + Pretyrosine => NADPH + CO2 + L-Tyrosine  (cytoplasm)
   Genes: kb|g.234898.CDS.736 or kb|g.234898.CDS.750

YgfZ|Methionine Biosynthesis|5-FCL-like protein|Acetyl-CoA pathway of CO2 fixation|One-carbon metabolism by tetrahydropterines|Serine-glyoxylate cycle
1. 5-methyltetrahydrofolate:NADP+ oxidoreductase, EC 1.5.1.20, 1.7.99.5
   NADP + 5-Methyltetrahydrofolate <=> H+ + NADPH + 5-10-Methylenetetrahydrofolate  (cytoplasm)
   Genes: kb|g.234898.CDS.1160
2. 5-methyltetrahydrofolate:NAD+ oxidoreductase, EC 1.5.1.20
   NAD + 5-Methyltetrahydrofolate <=> H+ + NADH + 5-10-Methylenetetrahydrofolate  (cytoplasm)
   Genes: kb|g.234898.CDS.1160

Threonine and Homoserine Biosynthesis
1. O-Phospho-L-homoserine phospho-lyase (adding water), EC 4.2.3.1, 4.2.99.2
   H2O + O-Phospho-L-homoserine => L-Threonine + H+ + Phosphate  (cytoplasm)
   Genes: kb|g.234898.CDS.824
2. O-Phospho-4-hydroxy-L-threonine phospho-lyase (adding water), EC 4.2.3.1
   H2O + 4-(Phosphonooxy)-threonine => H+ + Phosphate + 4-Hydroxy-L-threonine  (cytoplasm)
   Genes: kb|g.234898.CDS.824

UDP-N-acetylmuramate from Fructose-6-phosphate Biosynthesis|Formaldehyde assimilation: Ribulose monophosphate pathway|Sialic Acid Metabolism
1. L-Glutamine:D-fructose-6-phosphate aminotransferase (hexose, EC 2.6.1.16
   D-fructose-6-phosphate + L-Glutamine <=> L-Glutamate + D-Glucosamine phosphate  (cytoplasm)
   Genes: kb|g.234898.CDS.1090

Threonine and Homoserine Biosynthesis|Phenylalanine synthesis|Proline, 4-hydroxyproline uptake and utilization|Aminotransferases:Aromatic Pathway and More, A work in progress|Glutamine, Glutamate, Aspartate and Asparagine Biosynthesis
1. L-Aspartate:2-oxoglutarate aminotransferase, EC 2.6.1.1
   L-Aspartate + 2-Oxoglutarate <=> Oxaloacetate + L-Glutamate  (cytoplasm)
   Genes: kb|g.234898.CDS.654
2. 4-Hydroxy-L-glutamate:2-oxoglutarate aminotransferase, EC 2.6.1.23, 2.6.1.1
   2-Oxoglutarate + 4-Hydroxy-L-glutamate <=> L-Glutamate + 4-Hydroxy-2-oxoglutarate  (cytoplasm)
   Genes: kb|g.234898.CDS.654

NAD and NADP cofactor biosynthesis global|NAD regulation
1. ATP:nicotinamide-nucleotide adenylyltransferase, EC 2.7.7.1, 2.7.7.18
   ATP + Nicotinate ribonucleotide <=> PPi + Deamido-NAD  (cytoplasm)
   Genes: kb|g.234898.CDS.1039
2. Deamino-NAD+:ammonia ligase (AMP-forming), EC 6.3.1.5
   ATP + NH3 + Deamido-NAD => NAD + PPi + AMP  (cytoplasm)
   Genes: kb|g.234898.CDS.124

Alanine biosynthesis|Pyruvate Alanine Serine Interconversions
1. L-Alanine racemase, EC 5.1.1.1
   L-Alanine <=> D-Alanine  (cytoplasm)
   Genes: kb|g.234898.CDS.1092

Tryptophan synthesis
1. 1-(2-Carboxyphenylamino)-1-deoxy-D-ribulose-5-phosphate, EC 4.1.1.48
   H+ + 1-(2-carboxyphenylamino)-1-deoxyribulose 5-phosphate => H2O + CO2 + Indoleglycerol phosphate  (cytoplasm)
   Genes: kb|g.234898.CDS.193

Teichoic and lipoteichoic acids biosynthesis
1. Undecaprenyl-diphosphate phosphohydrolase, EC 3.6.1.27
   H2O + Bactoprenyl diphosphate => H+ + Phosphate + Undecaprenylphosphate  (cytoplasm)
   Genes: kb|g.234898.CDS.876

Protein Acetylation and Deacetylation in Bacteria|Methylcitrate cycle|Propionate-CoA to Succinate Module
1. Propanoate:CoA ligase (ADP-forming), EC 6.2.1.13
   CoA + ATP + Propionate <=> Phosphate + ADP + Propionyl-CoA  (cytoplasm)
   Genes: unknown gene and kb|g.234898.CDS.592

Folate Biosynthesis|Folate Biosynthesis (Phoenix Copy)|Pentose phosphate pathway
1. Sedoheptulose-7-phosphate:D-glyceraldehyde-3-phosphate, EC 2.2.1.2
   Glyceraldehyde3-phosphate + Sedoheptulose7-phosphate <=> D-fructose-6-phosphate + D-Erythrose4-phosphate  (cytoplasm)
   Genes: kb|g.234898.CDS.579

Stringent Response, (p)ppGpp metabolism
1. ATP:GTP 3'-pyrophosphotransferase, EC 2.7.6.5
   ATP + GTP <=> AMP + Guanosine 5'-triphosphate,3'-diphosphate  (cytoplasm)
   Genes: kb|g.234898.CDS.10

Methionine Biosynthesis|Carbon monoxide induced hydrogenase
1. 5-Methyltetrahydrofolate:L-homocysteine S-methyltransferase, EC 2.1.1.13, 2.1.1.14
   5-Methyltetrahydrofolate + Homocysteine <=> L-Methionine + Tetrahydrofolate  (cytoplasm)
   Genes: kb|g.234898.CDS.363

riboflavin to FAD|Riboflavin, FMN and FAD metabolism
1. ATP:riboflavin 5'-phosphotransferase, EC 2.7.1.26
   ATP + Riboflavin <=> ADP + FMN  (cytoplasm)
   Genes: kb|g.234898.CDS.1168 and kb|g.234898.CDS.1168
2. ATP:FMN adenylyltransferase, EC 2.7.7.2
   ATP + FMN => PPi + FAD  (cytoplasm)
   Genes: kb|g.234898.CDS.1168 and kb|g.234898.CDS.1168

Folate Biosynthesis|Folate Biosynthesis (Phoenix Copy)|YgfZ
1. 2-Amino-4-hydroxy-6-hydroxymethyl-7,8-dihydropteridine:4-, EC 2.5.1.15
   6-hydroxymethyl dihydropterin + ABEE <=> H2O + Dihydropteroate  (cytoplasm)
   Genes: kb|g.234898.CDS.106
2. 2-Amino-4-hydroxy-6-hydroxymethyl-7,8-dihydropteridine-, EC 2.5.1.15
   ABEE + 2-Amino-4-hydroxy-6-hydroxymethyl-7-8-dihydropteridinediphosphate => PPi + Dihydropteroate  (cytoplasm)
   Genes: kb|g.234898.CDS.106

Polyprenyl Diphosphate Biosynthesis|Isoprenoid Biosynthesis
1. Farnesyl diphosphate:Isopentenyl diphosphate farnesyl transferase, EC 2.5.1.-
   Isopentenyldiphosphate + Farnesyldiphosphate => PPi + trans,trans,cis-Geranylgeranyl diphosphate  (cytoplasm)
   Genes: kb|g.234898.CDS.776
2. di-trans,poly-cis-Decaprenyl-diphosphate:isopentenyl-diphosphate, EC 2.5.1.31
   7 Isopentenyldiphosphate + trans,trans,cis-Geranylgeranyl diphosphate => 7 PPi + Bactoprenyl diphosphate  (cytoplasm)
   Genes: kb|g.234898.CDS.776

Lysine Biosynthesis DAP Pathway|Arginine Biosynthesis extended
1. N-Succinyl-LL-2,6-diaminoheptanedioate amidohydrolase, EC 3.5.1.18
   H2O + N-Succinyl-L-2,6-diaminopimelate <=> Succinate + LL-2,6-Diaminopimelate  (cytoplasm)
   Genes: kb|g.234898.CDS.58

Beta-Glucoside Metabolism
1. beta-D-Glucoside glucohydrolase, EC 3.2.1.21
   H2O + CELB => 2 beta-D-Glucose  (cytoplasm)
   Genes: kb|g.234898.CDS.401

Folate Biosynthesis|Folate Biosynthesis (Phoenix Copy)|Nucleoside triphosphate pyrophosphohydrolase MazG
1. dUTP nucleotidohydrolase, EC 3.6.1.19, 3.6.1.23
   H2O + dUTP => PPi + dUMP  (cytoplasm)
   Genes: kb|g.234898.CDS.182

Experimental tye|Zinc regulated enzymes|Heme and Siroheme Biosynthesis
1. 5-Aminolevulinate hydro-lyase(adding 5-aminolevulinate and, EC 4.2.1.24
   2 5-Aminolevulinate => H+ + 2 H2O + Porphobilinogen  (cytoplasm)
   Genes: kb|g.234898.CDS.343

Terminal cytochrome C oxidases|Terminal cytochrome C oxidases copy
1. cytochrome-c oxidase (H+/e- = 2), EC 1.9.3.1, 1.9.3.1
   6 H+ [cytoplasm] + 0.5 O2 [cytoplasm] + 2 Cytochrome c2+ [cytoplasm] <=> H2O [cytoplasm] + 4 H+ [extracellular] + 2 Cytochrome c3+ [cytoplasm]
   Genes: unknown gene and kb|g.234898.CDS.1003 and kb|g.234898.CDS.1153 and unknown gene
2. Ferrocytochrome-c:oxygen oxidoreductase, EC 1.9.3.1
   4 H+ + O2 + 4 Cytochrome c2+ <=> 2 H2O + 4 Cytochrome c3+  (cytoplasm)
   Genes: kb|g.234898.CDS.1153 or kb|g.234898.CDS.1003

Glutamine, Glutamate, Aspartate and Asparagine Biosynthesis|Ammonia assimilation
1. L-Glutamate:NADP+ oxidoreductase (transaminating), EC 1.4.1.13
   NADP + 2 L-Glutamate <=> H+ + NADPH + 2-Oxoglutarate + L-Glutamine  (cytoplasm)
   Genes: kb|g.234898.CDS.585 and kb|g.234898.CDS.586

N-linked Glycosylation in Bacteria|Lactose and Galactose Uptake and Utilization|Lacto-N-Biose I and Galacto-N-Biose Metabolic Pathway|Rhamnose containing glycans|linker unit-arabinogalactan synthesis
1. UDP-N-acetyl-D-glucosamine 4-epimerase, EC 5.1.3.7
   UDP-N-acetylglucosamine <=> UDP-N-acetyl-D-galactosamine  (cytoplasm)
   Genes: kb|g.234898.CDS.885
2. UDPglucose 4-epimerase, EC 5.1.3.2
   UDP-glucose <=> UDP-galactose  (cytoplasm)
   Genes: kb|g.234898.CDS.885

Murein hydrolase regulation and cell death|tRNA modification Bacteria|pyrimidine conversions
1. Cytidine aminohydrolase, EC 3.5.4.5
   H+ + H2O + Cytidine => NH3 + Uridine  (cytoplasm)
   Genes: kb|g.234898.CDS.768
2. Deoxycytidine aminohydrolase, EC 3.5.4.14, 3.5.4.5
   H+ + H2O + Deoxycytidine => NH3 + Deoxyuridine  (cytoplasm)
   Genes: kb|g.234898.CDS.768

Deoxyribose and Deoxynucleoside Catabolism|D-ribose utilization
1. ATP:D-ribose 5-phosphotransferase, EC 2.7.1.15
   ATP + D-Ribose <=> ADP + ribose-5-phosphate  (cytoplasm)
   Genes: kb|g.234898.CDS.320
2. Deoxyribokinase, EC 2.7.1.15
   ADP + deoxyribose-5-phosphate <=> ATP + Thyminose  (cytoplasm)
   Genes: kb|g.234898.CDS.320

Phenylalanine and Tyrosine Branches from Chorismate
1. Prephenate hydro-lyase (decarboxylating), EC 4.2.1.51, 4.2.1.91
   H+ + Prephenate => H2O + CO2 + Phenylpyruvate  (cytoplasm)
   Genes: kb|g.234898.CDS.923

Menaquinone and Phylloquinone Biosynthesis
1. O-Succinylbenzoate:CoA ligase (AMP-forming), EC 6.2.1.26
   CoA + H+ + ATP + Succinylbenzoate => PPi + AMP + Succinylbenzoyl-CoA  (cytoplasm)
   Genes: kb|g.234898.CDS.139

De Novo Purine Biosynthesis|Purine conversions
1. 1-(5'-Phosphoribosyl)-5-amino-4-(N-succinocarboxamide)-imidazole, EC 4.3.2.2
   SAICAR <=> Fumarate + AICAR  (cytoplasm)
   Genes: kb|g.234898.CDS.710
2. N6-(1,2-Dicarboxyethyl)AMP AMP-lyase, EC 4.3.2.2
   Adenylosuccinate <=> Fumarate + AMP  (cytoplasm)
   Genes: kb|g.234898.CDS.710

Pseudomonas quinolone signal PQS|Chorismate: Intermediate for synthesis of PAPA antibiotics, PABA, anthranilate, 3-hydroxyanthranilate and more.|Tryptophan synthesis
1. Chorismate pyruvate-lyase (amino-accepting), EC 4.1.3.27
   NH3 + Chorismate => H+ + H2O + Pyruvate + Anthranilate  (cytoplasm)
   Genes: kb|g.234898.CDS.43 and (kb|g.234898.CDS.45 or kb|g.234898.CDS.44)
2. Chorismate pyruvate-lyase (amino-accepting), EC 4.1.3.27
   L-Glutamine + Chorismate => H+ + Pyruvate + L-Glutamate + Anthranilate  (cytoplasm)
   Genes: kb|g.234898.CDS.43 and (kb|g.234898.CDS.45 or kb|g.234898.CDS.44)

Folate Biosynthesis|Folate Biosynthesis (Phoenix Copy)|5-FCL-like protein|One-carbon metabolism by tetrahydropterines|Serine-glyoxylate cycle
1. 5,10-Methenyltetrahydrofolate 5-hydrolase(decyclizing), EC 3.5.4.9, 6.3.4.3
   H2O + 5-10-Methenyltetrahydrofolate <=> H+ + 10-Formyltetrahydrofolate  (cytoplasm)
   Genes: kb|g.234898.CDS.1162 and kb|g.234898.CDS.1162

Proline Synthesis|Proline, 4-hydroxyproline uptake and utilization|Glutamate dehydrogenases|Glutamine, Glutamate, Aspartate and Asparagine Biosynthesis|Arginine and Ornithine Degradation
1. L-Glutamate:NADP+ oxidoreductase (deaminating), EC 1.4.1.3, 1.4.1.4
   H2O + NADP + L-Glutamate <=> H+ + NADPH + NH3 + 2-Oxoglutarate  (cytoplasm)
   Genes: kb|g.234898.CDS.395

Dehydrogenase complexes|TCA Cycle|Pyruvate metabolism II: acetyl-CoA, acetogenesis from pyruvate
1. Dihydrolipoamide:NAD+ oxidoreductase, EC 1.8.1.4
   NAD + Dihydrolipoamide <=> H+ + NADH + Lipoamide  (cytoplasm)
   Genes: kb|g.234898.CDS.369

Ribosome biogenesis bacterial|tRNA modification Bacteria|rRNA modification Bacteria
1. Uracil hydro-lyase (adding D-ribose 5-phosphate), EC 4.2.1.70
   ribose-5-phosphate + Uracil => H2O + Pseudouridine 5'-phosphate  (cytoplasm)
   Genes: (unknown gene and kb|g.234898.CDS.1169) or unknown genes and kb|g.234898.CDS.148 and unknown gene and kb|g.234898.CDS.738)

Glycine reductase, sarcosine reductase and betaine reductase
1. hydrogen peroxide reductase (thioredoxin), EC 1.11.1.-
   H2O2 + trdrd => 2 H2O + trdox  (cytoplasm)
   Genes: kb|g.234898.CDS.441

Branched-Chain Amino Acid Biosynthesis|Acetoin, butanediol metabolism
1. (S)-2-Aceto-2-hydroxybutanoate pyruvate-lyase (carboxylating), EC 2.2.1.6
   2-Oxobutyrate + 2-Hydroxyethyl-ThPP <=> 2-Aceto-2-hydroxybutanoate + TPP  (cytoplasm)
   Genes: kb|g.234898.CDS.482 and kb|g.234898.CDS.481
2. 2-Acetolactate pyruvate-lyase (carboxylating), EC 2.2.1.6
   ALCTT + TPP <=> Pyruvate + 2-Hydroxyethyl-ThPP  (cytoplasm)
   Genes: kb|g.234898.CDS.482 and kb|g.234898.CDS.481